Biotin metabolism in Mediterraneibacter glycyrrhizinilyticus
Subsystem of 342942.7 (emmamglass/ProbioticsAndWomensHealth), a genome-scale metabolic model of Mediterraneibacter glycyrrhizinilyticus. It holds 4 reactions and 4 genes.
The model file names no subsystems; reactions are grouped by the subsystem or pathway that their identifiers have in BiGG, VMH, KEGG or MetaCyc, so a group may be only a fragment of its pathway.
Gene identifiers with a prefix, such as fad:CDH04_04940, appear to be sequence matches in KEGG and can belong to other species.

- O-[S-(6-methoxycarbonylhexanoyl)pantetheine-4'-phosphoryl]-L-serine(1-) residue + H2O <=> 7-Hydroxy-7-oxoheptanoyl-[acyl-carrier protein] + Methanol in the cytosol. Pimelyl-[Acyl-Carrier Protein] Methyl Ester Hydrolase (EC 3.1.1.85), encoded by fad:CDH04_04940.
- BIOT + ATP => Biotinyl-5-AMP + PPi in the cytosol. Biotin:CoA ligase (AMP-forming) (EC 6.2.1.11, 6.3.4.10, 6.3.4.11), encoded by rgn:RGna_12860 or wci:WS105_0555.
- Apo-[carboxylase] + Biotinyl-5-AMP <=> Holo-[carboxylase] + AMP + 2 H+ in the cytosol. Biotinyl-5'-AMP:apo-[carboxylase] ligase (AMP-forming) (EC 6.3.4.10, 6.3.4.11, 6.3.4.15), encoded by rgn:RGna_12860 or wci:WS105_0555.
- 7-8-Diaminononanoate + ATP + CO2 => Dethiobiotin + ADP + Phosphate + 3 H+ in the cytosol. 7,8-Diaminononanoate:carbon-dioxide cyclo-ligase (EC 6.3.3.3), encoded by mhd:Marky_1878.

Genes: fad:CDH04_04940, rgn:RGna_12860, wci:WS105_0555, mhd:Marky_1878